One subsystem of AGORA2 Escherichia coli KTE24, a genome-scale metabolic model of Escherichia coli KTE24, version 2.01: 39 reactions and 38 genes.

reaction | equation | compartment | EC | gene rule | PMID
R07384 | CMP + 2 proton + Plasmenylethanolamine ⇌ 1-Alkenyl-2-acylglycerol + CDP-ethanolamine(1-) | cytosol | - | WP_000964122.1 or WEG_RS23130 | -
Ethanolamine ammonia-lyase | Ethanolamine → Acetaldehyde + Ammonium | cytosol | 4.3.1.7 | WEG_RS07680 or (WEG_RS07685 or WP_016234775.1) or (WP_000423742.1 or WEG_RS19910) | -
Ethanolamine phosphorylase | Ethanolamine + hydrogenphosphate → (2-Aminoethyl)phosphonate + Hydrogen peroxide | cytosol | 4.99.1.- | WEG_RS02815 | -
glucosamine-1-phosphate N-acetyltransferase | Acetyl-CoA + D-Glucosamine 1-phosphate → N-Acetyl-D-glucosamine 1-phosphate + Coenzyme A + proton | cytosol | 2.3.1.157 | 1169343.3.4668_5_4.peg | -
glutamine synthetase (uaaAgld) | ATP + Ammonium + Undecaprenyl-diphospho-N-acetylmuramoyl-(N-acetylglucosamine)-L-alanyl-D-glutamyl-L-lysyl-D-alanyl-D-alanine → ADP + proton + hydrogenphosphate + Undecaprenyl-diphospho-N-acetylmuramoyl-(N-acetylglucosamine)-L-alanyl-D-glutaminyl-L-lysyl-D-alanyl-D-alanine | cytosol | 6.3.1.2 | WEG_RS22460 | -
3-hydroxybutyryl-CoA dehydrogenase | 3-hydroxyadipyl-CoA + Nicotinamide adenine dinucleotide → 2 proton + Nicotinamide adenine dinucleotide - reduced + 3-Oxoadipyl-CoA | cytosol | 1.1.1.157 | - | -
Hexadecanoyl(palmitoyl)-glycerol-3-phosphate O-acyltransferase | Glycerol 3-phosphate + fa6coa,Iso-C16:0 CoA Isohexadecanoyl-CoA ⇌ 1-hexadecanoyl-sn-glycerol 3-phosphate + Coenzyme A | cytosol | - | (WEG_RS21295 or WP_001272796.1) or (WEG_RS04295 and WEG_RS10400) | -
phosphoglucosamine mutase | D-Glucosamine 1-phosphate ⇌ D-Glucosamine 6-phosphate | cytosol | 5.4.2.10 | 1169343.3.4025_3.peg | -
Stearoyl-glycerol-3-phosphate O-acyltransferase | Glycerol 3-phosphate + Stearoyl-CoA (n-C18:0CoA) → 1-octadecanoyl-sn-glycerol 3-phosphate + Coenzyme A | cytosol | - | (WEG_RS21295 or WP_001272796.1) or (WEG_RS04295 and WEG_RS10400) | -
Tetradecanoyl-CoA(myristoyl)-glycerol-3-phosphate O-acyltransferase | Glycerol 3-phosphate + Tetradecanoyl-CoA (n-C14:0CoA) ⇌ 1-tetradecanoyl-sn-glycerol 3-phosphate + Coenzyme A | cytosol | - | (WP_001272796.1 or WEG_RS21295) or (WEG_RS04295 and WEG_RS10400) | -
dTDP-4-amino-4,6-dideoxy-D-glucose transaminase | dTDP-4-dehydro-6-deoxy-alpha-D-glucose(2-) + L-glutamate → 2-Oxoglutarate + dTDP-4-amino-4,6-dideoxy-D-galactose | cytosol | 2.6.1.59 | WEG_RS00370 | -
dTDP-4-amino-4,6-dideoxy-D-glucose acetyltransferase | Acetyl-CoA + dTDP-4-amino-4,6-dideoxy-D-galactose → Coenzyme A + dTDP-4-acetamido-4,6-dideoxy-D-galactose + proton | cytosol | 2.3.1.210 | WEG_RS00375 | -
DTDP-4-Dehydrorhamnose 3, 5-Epimerase | dTDP-4-dehydro-6-deoxy-alpha-D-glucose(2-) → dTDP-4-dehydro-6-deoxy-L-mannose(2-) | cytosol | 5.1.3.13 | WP_001100791.1 or WEG_RS14715 | -
myristoyl-lipoteichoic acid synthesis (n=24), linked, N-acetylglucosamine substituted | Myristoyllipoteichoic acid (n=24), linked, unsubstituted + 24 UDP-N-acetyl-alpha-D-glucosamine(2-) ⇌ 24 proton + Myristoyllipoteichoic acid (n=24), linked, N-acetyl-D-glucosamine + 24 UDP | cytosol | 2.7.8.- | WEG_RS00405 | -
palmitoyl-lipoteichoic acid synthesis (n=24), linked, N-acetylglucosamine substituted | Palmitoyllipoteichoic acid (n=24), linked, unsubstituted + 24 UDP-N-acetyl-alpha-D-glucosamine(2-) ⇌ 24 proton + Palmitoyllipoteichoic acid (n=24), linked, N-acetyl-D-glucosamine + 24 UDP | cytosol | 2.7.8.- | WEG_RS00405 | -
stearoyl-lipoteichoic acid synthesis (n=24), linked, N-acetylglucosamine substituted | Stearoyllipoteichoic acid (n=24), linked, unsubstituted + 24 UDP-N-acetyl-alpha-D-glucosamine(2-) ⇌ 24 proton + Stearoyllipoteichoic acid (n=24), linked, N-acetyl-D-glucosamine + 24 UDP | cytosol | 2.7.8.- | WEG_RS00405 | -
anteisopentadecanoyl-lipoteichoic acid synthesis (n=24), linked, N-acetylglucosamine substituted | Anteisopentadecanoyllipoteichoic acid (n=24), linked, unsubstituted + 24 UDP-N-acetyl-alpha-D-glucosamine(2-) ⇌ Anteisopentadecanoyllipoteichoic acid (n=24), linked, N-acetyl-D-glucosamine + 24 proton + 24 UDP | cytosol | 2.7.8.- | WEG_RS00405 | -
anteisoheptadecanoyl-lipoteichoic acid synthesis (n=24), linked, N-acetylglucosamine substituted | Anteisoheptadecanoyllipoteichoic acid (n=24), linked, unsubstituted + 24 UDP-N-acetyl-alpha-D-glucosamine(2-) ⇌ Anteisoheptadecanoyllipoteichoic acid (n=24), linked, N-acetyl-D-glucosamine + 24 proton + 24 UDP | cytosol | 2.7.8.- | WEG_RS00405 | -
isotetradecanoyl-lipoteichoic acid synthesis (n=24), linked, N-acetylglucosamine substituted | Isotetradecanoyllipoteichoic acid (n=24), linked, unsubstituted + 24 UDP-N-acetyl-alpha-D-glucosamine(2-) ⇌ 24 proton + Isotetradecanoyllipoteichoic acid (n=24), linked, N-acetyl-D-glucosamine + 24 UDP | cytosol | 2.7.8.- | WEG_RS00405 | -
isopentadecanoyl-lipoteichoic acid synthesis (n=24), linked, N-acetylglucosamine substituted | Isopentadecanoyllipoteichoic acid (n=24), linked, unsubstituted + 24 UDP-N-acetyl-alpha-D-glucosamine(2-) ⇌ 24 proton + Isopentadecanoyllipoteichoic acid (n=24), linked, N-acetyl-D-glucosamine + 24 UDP | cytosol | 2.7.8.- | WEG_RS00405 | -
isohexadecanoyl-lipoteichoic acid synthesis (n=24), linked, N-acetylglucosamine substituted | Isohexadecanoyllipoteichoic acid (n=24), linked, unsubstituted + 24 UDP-N-acetyl-alpha-D-glucosamine(2-) ⇌ 24 proton + Isohexadecanoyllipoteichoic acid (n=24), linked, N-acetyl-D-glucosamine + 24 UDP | cytosol | 2.7.8.- | WEG_RS00405 | -
isoheptadecanoyl-lipoteichoic acid synthesis (n=24), linked, N-acetylglucosamine substituted | Isoheptadecanoyllipoteichoic acid (n=24), linked, unsubstituted + 24 UDP-N-acetyl-alpha-D-glucosamine(2-) ⇌ 24 proton + Isoheptadecanoyllipoteichoic acid (n=24), linked, N-acetyl-D-glucosamine + 24 UDP | cytosol | 2.7.8.- | WEG_RS00405 | -
UDP-N-acetylenolpyruvoylglucosamine reductase | proton + Nicotinamide adenine dinucleotide phosphate - reduced + UDP-N-acetyl-3-O-(1-carboxyvinyl)-D-glucosamine → Nicotinamide adenine dinucleotide phosphate + UDP-N-acetylmuramate | cytosol | 1.1.1.158 | WP_001016664.1 or WEG_RS21760 | -
UDP-N-acetylmuramoyl-L-alanine synthetase | L-alanine + ATP + UDP-N-acetylmuramate → ADP + proton + hydrogenphosphate + UDP-N-acetylmuramoyl-L-alanine | cytosol | 6.3.2.8 | WEG_RS23110 or (WP_001571143.1 or WP_000919226.1) | -
UDP-N-acetylmuramoyl-L-alanyl-D-glutamate synthetase | ATP + D-Glutamate + UDP-N-acetylmuramoyl-L-alanine → ADP + proton + hydrogenphosphate + UDP-N-acetylmuramoyl-L-alanyl-D-glutamate | cytosol | 6.3.2.9 | WEG_RS23125 | -
UDP-N-acetylmuramoyl-L-alanyl-D-glutamate:L-lysine ligase | ATP + L-lysine + UDP-N-acetylmuramoyl-L-alanyl-D-glutamate ⇌ ADP + proton + hydrogenphosphate + UDP-N-acetylmuramoyl-L-alanyl-alpha-D-glutamyl-L-lysine | cytosol | - | WEG_RS05420 or WP_001298273.1 | -
UDP-N-acetylmuramoyl-L-alanyl-D-glutamyl-meso-2,6-diaminopimelate synthetase | meso-2,6-Diaminoheptanedioate + ATP + UDP-N-acetylmuramoyl-L-alanyl-D-glutamate → ADP + proton + hydrogenphosphate + UDP-N-acetylmuramoyl-L-alanyl-D-gamma-glutamyl-meso-2,6-diaminopimelate | cytosol | 6.3.2.13 | WEG_RS23140 | -
UDP-N-acetylmuramoyl-L-alanyl-D-glutamyl-meso-2,6-diaminopimeloyl-D-alanyl-D-alanine synthetase | D-Alanyl-D-alanine + ATP + UDP-N-acetylmuramoyl-L-alanyl-D-gamma-glutamyl-meso-2,6-diaminopimelate → ADP + proton + hydrogenphosphate + UDP-N-acetylmuramoyl-L-alanyl-D-glutamyl-meso-2,6-diaminopimeloyl-D-alanyl-D-alanine | cytosol | 6.3.2.15 | - | -
phospho-N-acetylmuramoyl-pentapeptide-transferase (meso-2,6-diaminopimelate) | Undecaprenyl phosphate + UDP-N-acetylmuramoyl-L-alanyl-D-glutamyl-meso-2,6-diaminopimeloyl-D-alanyl-D-alanine → Undecaprenyl-diphospho-N-acetylmuramoyl-L-alanyl-D-glutamyl-meso-2,6-diaminopimeloyl-D-alanyl-D-alanine + UMP | cytosol | 2.7.8.13 | WP_000964122.1 or WEG_RS23130 | -
UDP-N-acetylglucosamine-N-acetylmuramyl-(pentapeptide)pyrophosphoryl-undecaprenol N-acetylglucosamine transferase | UDP-N-acetyl-alpha-D-glucosamine(2-) + Undecaprenyl-diphospho-N-acetylmuramoyl-L-alanyl-D-glutamyl-meso-2,6-diaminopimeloyl-D-alanyl-D-alanine → proton + Undecaprenyl-diphospho-N-acetylmuramoyl-(N-acetylglucosamine)-L-ala-D-glu-meso-2,6-diaminopimeloyl-D-ala-D-ala + UDP | cytosol | 2.4.1.227 | WP_000016559.1 or WEG_RS23115 | -
glutamine synthetase (uaagmda) | ATP + Ammonium + Undecaprenyl-diphospho-N-acetylmuramoyl-(N-acetylglucosamine)-L-ala-D-glu-meso-2,6-diaminopimeloyl-D-ala-D-ala → ADP + proton + hydrogenphosphate + Undecaprenyl-diphospho-N-acetylmuramoyl-(N-acetylglucosamine)-L-alanyl-D-glutaminyl-meso-2,6-diaminopimeloyl-D-alanyl-D-alanine | cytosol | 6.3.1.2 | WEG_RS22460 | -
Peptidoglycan subunit synthesis | Peptidoglycan polymer (n-1 subunits) + proton + Undecaprenyl-diphospho-N-acetylmuramoyl-(N-acetylglucosamine)-L-ala-D-glu-meso-2,6-diaminopimeloyl-D-ala-D-ala → Peptidoglycan polymer (n subunits) + Carbon dioxide + Undecaprenyl diphosphate | cytosol | - | WEG_RS02705 or WEG_RS22805 | -
undecaprenyl-diphosphatase | Water + Undecaprenyl diphosphate → proton + hydrogenphosphate + Undecaprenyl phosphate | cytosol | 3.6.1.27 | WP_001301859.1 or WEG_RS04305 or WP_001305111.1 | -
UDP-N-acetylglucosamine:undecaprenylphosphate N-acetylglucosamine -1-phosphate transferase | UDP-N-acetyl-alpha-D-glucosamine(2-) + Undecaprenyl phosphate → UMP + Undecaprenyl diphospho N-acetyl-glucosamine | cytosol | 2.7.8.33 | WEG_RS00405 | -
phospho-N-acetylmuramoyl-pentapeptide-transferase (gamma-glutamate) | UDP-N-acetylmuramoyl-L-alanyl-gamma-D-glutamyl-L-lysyl-D-alanyl-D-alanine + Undecaprenyl phosphate → Undecaprenyl-diphospho-N-acetylmuramoyl-L-alanyl-gamma-D-glutamyl-L-lysyl-D-alanyl-D-alanine + UMP | cytosol | 2.7.8.13 | WEG_RS23130 or WP_000964122.1 | -
UDP-N-acetylglucosamine-N-acetylmuramyl-(pentapeptide)pyrophosphoryl-undecaprenol N-acetylglucosamine transferase | Undecaprenyl-diphospho-N-acetylmuramoyl-L-alanyl-gamma-D-glutamyl-L-lysyl-D-alanyl-D-alanine + UDP-N-acetyl-alpha-D-glucosamine(2-) → proton + Undecaprenyl-diphospho-N-acetylmuramoyl-(N-acetylglucosamine)-L-alanyl-gamma-D-glutamyl-L-lysyl-D-alanyl-D-alanine + UDP | cytosol | 2.4.1.227 | WEG_RS23115 or WP_000016559.1 | -
glutamine synthetase (uaaGgla) | ATP + Ammonium + Undecaprenyl-diphospho-N-acetylmuramoyl-(N-acetylglucosamine)-L-alanyl-gamma-D-glutamyl-L-lysyl-D-alanyl-D-alanine → ADP + proton + hydrogenphosphate + Undecaprenyl-diphospho-N-acetylmuramoyl-(N-acetylglucosamine)-L-alanyl-D-isoglutaminyl-L-lysyl-D-alanyl-D-alanine | cytosol | 6.3.1.2 | WEG_RS22460 | -
Undecaprenyl diphosphate synthase | Farnesyl diphosphate + 8 Isopentenyl diphosphate → 8 Diphosphate + Undecaprenyl diphosphate | cytosol | 2.5.1.31 | WEG_RS22695 | -
URFGTT | 2-Octaprenyl-6-methoxy-1,4-benzoquinone + S-Adenosyl-L-methionine → 2-Octaprenyl-3-methyl-6-methoxy-1,4-benzoquinone + S-Adenosyl-L-homocysteine + proton | cytosol | 2.1.1.- | 1169343.3.4778_13.peg | -

Subsystem: Cell wall biosynthesis